Transport, extracellular in an organism or community that the file does not name
Subsystem of SRR9220801.asm1 (Gibbons-Lab/2021_microbiome_course_data), a genome-scale metabolic model of an organism or community that the file does not name. It holds 64 reactions and 77 genes.
The model file names no subsystems; reactions are grouped by the subsystem or pathway that their identifiers have in BiGG, VMH, KEGG or MetaCyc, so a group may be only a fragment of its pathway.

1. 4 aminobutyrate reversible transport in via proton symport (ABUTt2r)
   4-Aminobutanoate [extracellular space] + H+ [extracellular space] => 4-Aminobutanoate [cytosol] + H+ [cytosol]
   Genes: k141_67_6

2. Acetaldehyde reversible transport (ACALDt)
   Acetaldehyde [extracellular space] <=> Acetaldehyde [cytosol]
   Genes: none (spontaneous)

3. N-acetyl-D-mannosamine transport via PTS (ACMANApts)
   N-Acetyl-D-mannosamine [extracellular space] + Phosphoenolpyruvate [cytosol] => N-Acetyl-D-mannosamine 6-phosphate [cytosol] + Pyruvate [cytosol]
   Genes: k141_154_76 or k141_288_14

4. Acetate transporter (ACtr)
   Acetate [extracellular space] => Acetate [cytosol]
   Genes: k141_184_104

5. 2 oxoglutarate reversible transport via symport (AKGt2r)
   2-Oxoglutarate [extracellular space] + H+ [extracellular space] => 2-Oxoglutarate [cytosol] + H+ [cytosol]
   Genes: k141_249_68 or k141_76_136

6. L alanine reversible transport via proton symport (ALAt2r)
   L-Alanine [extracellular space] + H+ [extracellular space] => L-Alanine [cytosol] + H+ [cytosol]
   Genes: k141_134_3 or k141_218_24 or k141_27_12

7. Alanine-Sodium symporter (ALAt4)
   L-Alanine [extracellular space] + Sodium [extracellular space] => L-Alanine [cytosol] + Sodium [cytosol]
   Genes: k141_134_3 or k141_27_12 or k141_287_31

8. L arganine reversible transport via proton symport (ARGt2r)
   L-Arginine [extracellular space] + H+ [extracellular space] => L-Arginine [cytosol] + H+ [cytosol]
   Genes: k141_122_7 or k141_218_24 or k141_287_31

9. ARGtiDF (ARGt5r)
   L-Arginine [extracellular space] <=> L-Arginine [cytosol]
   Genes: k141_287_31

10. Benzoate transport (diffusion) (BZt)
   Benzoate [extracellular space] <=> Benzoate [cytosol]
   Genes: none (spontaneous)

11. Choline transport via proton symport (CHLt2)
   Choline [extracellular space] + H+ [extracellular space] => Choline [cytosol] + H+ [cytosol]
   Genes: k141_278_2 or k141_76_38

12. CO2 transporter via diffusion (CO2t)
   CO2 [extracellular space] <=> CO2 [cytosol]
   Genes: k141_199_26 (can also be spontaneous)

13. L cysteine reversible transport via proton symport (CYSt2r)
   L-Cysteine [extracellular space] + H+ [extracellular space] => L-Cysteine [cytosol] + H+ [cytosol]
   Genes: k141_76_109

14. Cytidine transport in via sodium symport (CYTDt4)
   Cytidine [extracellular space] + Sodium [extracellular space] => Cytidine [cytosol] + Sodium [cytosol]
   Genes: k141_202_4 or k141_204_18

15. Deoxyadenosine transport in via proton symport (DADNt2)
   Deoxyadenosine [extracellular space] + H+ [extracellular space] => Deoxyadenosine [cytosol] + H+ [cytosol]
   Genes: k141_202_4 or k141_204_18

16. Deoxycytidine transport in via proton symport (DCYTt2)
   Deoxycytidine [extracellular space] + H+ [extracellular space] => Deoxycytidine [cytosol] + H+ [cytosol]
   Genes: k141_202_4 or k141_204_18 or k141_218_29

17. Deoxyguanosine transport in via proton symport (DGSNt2)
   Deoxyguanosine [extracellular space] + H+ [extracellular space] => Deoxyguanosine [cytosol] + H+ [cytosol]
   Genes: k141_204_18

18. Deoxyinosine transport in via proton symport (DINSt2)
   Deoxyinosine [extracellular space] + H+ [extracellular space] => Deoxyinosine [cytosol] + H+ [cytosol]
   Genes: k141_204_18

19. Deoxyribose transport via ABC system (DRIBabc)
   ATP [cytosol] + Deoxyribose [extracellular space] + H2O [cytosol] => ADP [cytosol] + Deoxyribose [cytosol] + H+ [cytosol] + Phosphate [cytosol]
   Genes: k141_73_2 and k141_73_3 and k141_73_4 and k141_73_5

20. Deoxyuridine transport in via proton symport (DURIt2)
   Deoxyuridine [extracellular space] + H+ [extracellular space] => Deoxyuridine [cytosol] + H+ [cytosol]
   Genes: k141_202_4 or k141_204_18

21. D lactate transport via proton symport (D_LACt2)
   H+ [extracellular space] + D-Lactate [extracellular space] => H+ [cytosol] + D-Lactate [cytosol]
   Genes: k141_24_2

22. Ethanolamine transport via diffusion  extracellular (ETHAt)
   Ethanolamine [extracellular space] <=> Ethanolamine [cytosol]
   Genes: k141_288_40

23. Iron  II  transport (FE2t)
   Fe2+ [extracellular space] => Fe2+ [cytosol]
   Genes: k141_142_12 or k141_222_68 or k141_75_16 or k141_98_50

24. Formate transport via diffusion (FORt)
   Formate [cytosol] => Formate [extracellular space]
   Genes: k141_45_5

25. Fructose transport via PEP:Pyr PTS (f6p generating) (FRUpts2)
   D-Fructose [extracellular space] + Phosphoenolpyruvate [cytosol] => D-Fructose 6-phosphate [cytosol] + Pyruvate [cytosol]
   Genes: k141_224_3 or (k141_75_54 and k141_75_55) or (k141_76_20 and k141_89_7) or (k141_224_3 and k141_25_9 and k141_89_5) or (k141_25_7 and k141_25_8 and k141_25_9) or (k141_25_7 and k141_25_8 and k141_86_2 and k141_89_8) or (k141_76_20 and k141_76_22 and k141_86_3 and k141_89_7)

26. Fumarate transport via proton symport (2 H) (FUMt2_2)
   Fumarate [extracellular space] + 2 H+ [extracellular space] => Fumarate [cytosol] + 2 H+ [cytosol]
   Genes: k141_310_8

27. D-glucose transport in via proton symport (GLCt2)
   D-Glucose [extracellular space] + H+ [extracellular space] => D-Glucose [cytosol] + H+ [cytosol]
   Genes: k141_242_19 or k141_316_75

28. L glutamine reversible transport via proton symport (GLNt2r)
   L-Glutamine [extracellular space] + H+ [extracellular space] => L-Glutamine [cytosol] + H+ [cytosol]
   Genes: k141_218_24

29. Glyceraldehyde facilitated diffusion (GLYALDt)
   D-Glyceraldehyde [extracellular space] <=> D-Glyceraldehyde [cytosol]
   Genes: k141_199_26 or k141_75_29

30. Glycolate transport via proton symport, reversible (GLYCLTt2r)
   Glycolate [extracellular space] + H+ [extracellular space] => Glycolate [cytosol] + H+ [cytosol]
   Genes: k141_24_2 or k141_319_2

31. Glycerol transport via channel (GLYCt)
   Glycerol [cytosol] <=> Glycerol [extracellular space]
   Genes: k141_199_26 or k141_75_29

32. Glycine reversible transport via proton symport (GLYt2r)
   Glycine [extracellular space] + H+ [extracellular space] => Glycine [cytosol] + H+ [cytosol]
   Genes: k141_134_3 or k141_218_24 or k141_27_12 or k141_98_31

33. Glycine transport via sodium symport (GLYt4)
   Glycine [extracellular space] + Sodium [extracellular space] => Glycine [cytosol] + Sodium [cytosol]
   Genes: k141_134_3

34. Guanine transport (GUAt)
   Guanine [extracellular space] <=> Guanine [cytosol]
   Genes: k141_292_7

35. Guanine reversible transport via proton symport (GUAt2r)
   Guanine [extracellular space] + H+ [extracellular space] => Guanine [cytosol] + H+ [cytosol]
   Genes: k141_171_34

36. H2O transport via diffusion (H2Ot)
   H2O [extracellular space] <=> H2O [cytosol]
   Genes: k141_199_26 or k141_242_19 or k141_75_29 (can also be spontaneous)

37. Hypoxanthine reversible transport via proton symport (HXANt2r)
   H+ [extracellular space] + Hypoxanthine [extracellular space] => H+ [cytosol] + Hypoxanthine [cytosol]
   Genes: k141_171_34

38. L lysine reversible transport via proton symport (LYSt2r)
   H+ [extracellular space] + L-Lysine [extracellular space] => H+ [cytosol] + L-Lysine [cytosol]
   Genes: k141_218_24

39. LYStiDF (LYSt5r)
   L-Lysine [extracellular space] <=> L-Lysine [cytosol]
   Genes: k141_218_24 or k141_287_31

40. L lactate reversible transport via proton symport (L_LACt2r)
   H+ [extracellular space] + L-Lactate [extracellular space] => H+ [cytosol] + L-Lactate [cytosol]
   Genes: k141_114_19 or k141_24_2 or k141_319_2

41. Maltotetraose transport via ABC system (MALTTTRabc), EC 3.6.3
   ATP [cytosol] + H2O [cytosol] + Maltotetraose [extracellular space] => ADP [cytosol] + H+ [cytosol] + Maltotetraose [cytosol] + Phosphate [cytosol]
   Genes: k141_258_10 and k141_258_8 and k141_258_9

42. Maltose transport in via proton symport (MALTt2)
   H+ [extracellular space] + Maltose [extracellular space] => H+ [cytosol] + Maltose [cytosol]
   Genes: k141_184_66

43. Malate transport via proton symport (2 H) (MALt2_2)
   2 H+ [extracellular space] + L-Malate [extracellular space] => 2 H+ [cytosol] + L-Malate [cytosol]
   Genes: k141_310_8

44. D mannose transport in via proton symport (MANt2)
   H+ [extracellular space] + D-Mannose [extracellular space] => H+ [cytosol] + D-Mannose [cytosol]
   Genes: k141_184_66 or k141_25_16

45. Sodium transport (uniport) (NAt)
   Sodium [extracellular space] => Sodium [cytosol]
   Genes: k141_242_19 or k141_43_138

46. Sodium proton antiporter  HNA is 11 (NAt3_1)
   H+ [extracellular space] + Sodium [cytosol] => H+ [cytosol] + Sodium [extracellular space]
   Genes: k141_109_1 or k141_109_29 or k141_184_95 or k141_292_2 or k141_43_138

47. Ammonia reversible transport (NH4t)
   Ammonium [extracellular space] <=> Ammonium [cytosol]
   Genes: k141_262_10 or k141_75_29

48. Nmntp (NMNTP)
   H+ [extracellular space] + NMN [extracellular space] => H+ [cytosol] + NMN [cytosol]
   Genes: k141_125_131

49. Phosphate reversible transport via symport (PIt2r)
   H+ [extracellular space] + Phosphate [extracellular space] => H+ [cytosol] + Phosphate [cytosol]
   Genes: k141_123_2 or k141_67_118

50. Pantothenate reversible transport via proton symport (PNTOt2)
   H+ [extracellular space] + (R)-Pantothenate [extracellular space] => H+ [cytosol] + (R)-Pantothenate [cytosol]
   Genes: k141_43_137

51. L proline reversible transport via proton symport (PROt2r)
   H+ [extracellular space] + L-Proline [extracellular space] => H+ [cytosol] + L-Proline [cytosol]
   Genes: k141_148_9 or k141_224_21 or k141_245_119 or k141_249_68 or k141_291_14 or k141_43_90

52. Na+/Proline-L symporter (PROt4)
   Sodium [extracellular space] + L-Proline [extracellular space] => Sodium [cytosol] + L-Proline [cytosol]
   Genes: k141_245_119

53. Pyruvate transport in via proton symport (PYRt2)
   H+ [extracellular space] + Pyruvate [extracellular space] => H+ [cytosol] + Pyruvate [cytosol]
   Genes: k141_224_21

54. Spermidine transport in via proton antiport (SPMDt3i)
   H+ [extracellular space] + Spermidine [cytosol] => H+ [cytosol] + Spermidine [extracellular space]
   Genes: k141_48_30

55. Succinate transport via proton symport (SUCCt2r)
   H+ [extracellular space] + Succinate [extracellular space] => H+ [cytosol] + Succinate [cytosol]
   Genes: k141_310_8 or k141_43_63 or k141_76_136

56. Thymidine transport in via sodium symport (THMDt4)
   Sodium [extracellular space] + Thymidine [extracellular space] => Sodium [cytosol] + Thymidine [cytosol]
   Genes: k141_202_4 or k141_204_18

57. Thymine reversible transport via facilated diffusion (THYMt)
   Thymine [extracellular space] <=> Thymine [cytosol]
   Genes: k141_292_7

58. Uracil transport via facilated diffusion (URAt)
   Uracil [extracellular space] <=> Uracil [cytosol]
   Genes: k141_138_40 or k141_292_7

59. Urea transport via facilitate diffusion (UREAt)
   Urea [extracellular space] <=> Urea [cytosol]
   Genes: k141_199_26 or k141_242_19 or k141_75_29

60. Uridine transport in via proton symport (URIt2)
   H+ [extracellular space] + Uridine [extracellular space] => H+ [cytosol] + Uridine [cytosol]
   Genes: k141_202_4 or k141_204_18 or k141_218_29

61. D xylose reversible transport (XYLt)
   D-Xylose [extracellular space] <=> D-Xylose [cytosol]
   Genes: k141_183_2 or (k141_76_20 and k141_76_22 and k141_86_4)

62. Ornithine transport via diffusion (ORNt)
   Ornithine [extracellular space] <=> Ornithine [cytosol]
   Genes: k141_287_31

63. Putrescine/ornithine antiporter (PTRCORNt7)
   Ornithine [cytosol] + Putrescine [extracellular space] <=> Ornithine [extracellular space] + Putrescine [cytosol]
   Genes: k141_226_19

64. Orntithine reversible transport in via proton symport (ORNt2r)
   H+ [extracellular space] + Ornithine [extracellular space] => H+ [cytosol] + Ornithine [cytosol]
   Genes: k141_218_24